Cardiolipin Biosynthesis CL(8:0/8:0/i-15:0/i-19:0) (SMP0346509)

Organism: Homo sapiens
Category: Metabolite Pathway / Metabolic

Description
Cardiolipin (CL) is an important component of the inner mitochondrial membrane where it constitutes about 20% of the total lipid composition. It is essential for the optimal function of numerous enzymes that are involved in mitochondrial energy metabolism (Wikipedia). Cardiolipin biosynthesis occurs mainly in the mitochondria, but there also exists an alternative synthesis route for CDP-diacylglycerol that takes place in the endoplasmic reticulum. This second route may supplement this pathway. All membrane-localized enzymes are coloured dark green in the image. First, dihydroxyacetone phosphate (or glycerone phosphate) from glycolysis is used by the cytosolic enzyme glycerol-3-phosphate dehydrogenase [NAD(+)] to synthesize sn-glycerol 3-phosphate. Second, the mitochondrial outer membrane enzyme glycerol-3-phosphate acyltransferase esterifies an acyl-group to the sn-1 position of sn-glycerol 3-phosphate to form 1-acyl-sn-glycerol 3-phosphate (lysophosphatidic acid or LPA). Third, the enzyme 1-acyl-sn-glycerol-3-phosphate acyltransferase converts LPA into phosphatidic acid (PA or 1,2-diacyl-sn-glycerol 3-phosphate) by esterifying an acyl-group to the sn-2 position of the glycerol backbone. PA is then transferred to the inner mitochondrial membrane to continue cardiolipin synthesis. Fourth, magnesium-dependent phosphatidate cytidylyltransferase catalyzes the conversion of PA into CDP-diacylglycerol. Fifth, CDP-diacylglycerol--glycerol-3-phosphate 3-phosphatidyltransferase synthesizes phosphatidylglycerophosphate (PGP). Sixth, phosphatidylglycerophosphatase and protein-tyrosine phosphatase dephosphorylates PGP to form phosphatidylglycerol (PG). Last, cardiolipin synthase catalyzes the synthesis of cardiolipin by transferring a phosphatidyl group from a second CDP-diacylglycerol to PG. It requires a divalent metal cation cofactor.

Reactions among these elements
1. Dihydroxyacetone phosphate + NADH => Glycerol 3-phosphate + NAD; catalyst: Glycerol-3-phosphate dehydrogenase [NAD(+)], cytoplasmic (GPD1)
2. Octanoyl-CoA + Glycerol 3-phosphate => Coenzyme A + LysoPA(8:0/0:0); catalyst: Glycerol-3-phosphate acyltransferase (GPAM)
3. LysoPA(8:0/0:0) + Octanoyl-CoA => Coenzyme A + PA(8:0/8:0); catalyst: 1-Acyl-sn-glycerol-3-phosphate acyltransferase epsilon

Proteins
Glycerol-3-phosphate dehydrogenase [NAD(+)], cytoplasmic (GPD1, P21695); 1-Acyl-sn-glycerol-3-phosphate acyltransferase epsilon (AGPAT5, Q9NUQ2); Phosphatidate cytidylyltransferase 2 (CDS2, O95674); CDP-diacylglycerol--glycerol-3-phosphate 3-phosphatidyltransferase, mitochondrial (PGS1, Q32NB8); Phosphatidylglycerophosphatase and protein-tyrosine phosphatase 1 (PTPMT1, Q8WUK0); Cardiolipin synthase (CRLS1, Q9UJA2); Glycerol-3-phosphate acyltransferase

Genes in the diagram
GPAM

Metabolites
CDP-DG(i-15:0/i-19:0); Coenzyme A; Cytidine monophosphate; Cytidine triphosphate; Dihydroxyacetone phosphate; Glycerol 3-phosphate; Hydrogen Ion; LysoPA(8:0/0:0); NAD; NADH; Octanoyl-CoA; PA(8:0/8:0); PG(16:0/16:0); Phosphate; Pyrophosphate; Water

References
PMID 16678169, PMID 21173190, PMID 22409430, PMID 16460752, PMID 24549054, PMID 7772607, PMID 14702039, PMID 17974005